De Novo Triacylglycerol Biosynthesis TG(18:4(6Z,9Z,12Z,15Z)/20:1(11Z)/22:4(7Z,10Z,13Z,16Z)) (SMP0076056, PW077072)

Organism: Bos taurus
Category: Metabolite Pathway / Metabolic

Reactions
1. NADH + Dihydroxyacetone phosphate + Hydrogen Ion => NAD + Glycerol 3-phosphate; catalysed by Glycerol-3-phosphate dehydrogenase [NAD(+)], cytoplasmic (GPD1)
2. Glycerol 3-phosphate + Stearidonoyl-CoA => Coenzyme A + LPA(18:4(6Z,9Z,12Z,15Z)/0:0); catalysed by Dihydroxyacetone phosphate acyltransferase (GNPAT)
3. Transport: LPA(18:4(6Z,9Z,12Z,15Z)/0:0) [Mitochondrial Outer Membrane] => LPA(18:4(6Z,9Z,12Z,15Z)/0:0) [Endoplasmic Reticulum Membrane]
4. Gondoyl-CoA + LPA(18:4(6Z,9Z,12Z,15Z)/0:0) => Coenzyme A + PA(18:4(6Z,9Z,12Z,15Z)/20:1(11Z)); catalysed by 1-acyl-sn-glycerol-3-phosphate acyltransferase alpha (AGPAT1)
5. Water + PA(18:4(6Z,9Z,12Z,15Z)/20:1(11Z)) => DG(18:4(6Z,9Z,12Z,15Z)/20:1(11Z)/0:0) + Phosphate; catalysed by Lipin 1 (LPIN1)
6. DG(18:4(6Z,9Z,12Z,15Z)/20:1(11Z)/0:0) + Adrenoyl-CoA => Coenzyme A + TG(18:4(6Z,9Z,12Z,15Z)/20:1(11Z)/22:4(7Z,10Z,13Z,16Z)); catalysed by Diacylglycerol O-acyltransferase 1 (DGAT1)

Linked pathways
Glycolysis via Dihydroxyacetone phosphate

Proteins
Glycerol-3-phosphate dehydrogenase [NAD(+)], cytoplasmic (GPD1, Q5EA88); Dihydroxyacetone phosphate acyltransferase (GNPAT, A4IF87); Lipin 1 (LPIN1, E1BPE8); Diacylglycerol O-acyltransferase 1 (DGAT1, Q8MK44); 1-acyl-sn-glycerol-3-phosphate acyltransferase alpha (AGPAT1, Q95JH2)

Metabolites
Adrenoyl-CoA; Coenzyme A; DG(18:4(6Z,9Z,12Z,15Z)/20:1(11Z)/0:0); Dihydroxyacetone phosphate; Glycerol 3-phosphate; Gondoyl-CoA; Hydrogen Ion; LPA(18:4(6Z,9Z,12Z,15Z)/0:0); NAD; NADH; PA(18:4(6Z,9Z,12Z,15Z)/20:1(11Z)); Phosphate; Stearidonoyl-CoA; TG(18:4(6Z,9Z,12Z,15Z)/20:1(11Z)/22:4(7Z,10Z,13Z,16Z)); Water

Summary
A triglyceride (TG, triacylglycerol, TAG, or triacylglyceride) is an ester derived from glycerol and three fatty acids. Triglycerides are the main constituents of body fat in humans and other animals, as well as vegetable fat. They are also present in the blood to enable the bidirectional transference of adipose fat and blood glucose from the liver, and are a major component of human skin oils (Wikipedia). De novo biosynthesis of triglycerides is also known as the phosphatidic acid pathway, and it is mainly associated with the liver and adipose tissue. All membrane-localized enzymes are coloured dark green in the image. First, dihydroxyacetone phosphate (or glycerone phosphate) from glycolysis is used by the cytosolic enzyme glycerol-3-phosphate dehydrogenase [NAD(+)] to synthesize sn-glycerol 3-phosphate. Second, the mitochondrial outer membrane enzyme glycerol-3-phosphate acyltransferase esterifies an acyl-group to the sn-1 position of sn-glycerol 3-phosphate to form 1-acyl-sn-glycerol 3-phosphate (lysophosphatidic acid or LPA). The next three steps are localized to the endoplasmic reticulum membrane. The enzyme 1-acyl-sn-glycerol-3-phosphate acyltransferase converts LPA into phosphatidic acid (1,2-diacyl-sn-glycerol 3-phosphate) by esterifying an acyl-group to the sn-2 position of the glycerol backbone. Next, magnesium-dependent phosphatidate phosphatase catalyzes the conversion of phosphatidic acid into diacylglycerol. Last, the enzyme diacylglycerol O-acyltransferase synthesizes triacylglycerol from diacylglycerol and a fatty acyl-CoA.

References
PMID 8944226, PMID 16305752, PMID 11860120, PMID 19393038, PMID 11827942, PMID 12077321